AGORA2 Enterococcus faecalis UAA943: Pyrimidine catabolism
Organism: Enterococcus faecalis UAA943
16 reactions and 12 genes.

1. Cytosine Deaminase (CSND), EC 3.5.4.1
   cytosine + H2O + H+ => Ammonium + uracil  (cytosol)
   Genes: SCU_RS05100 or SCU_RS08440 or SCU_RS08435 or SCU_RS05155
   Rhea 20608; KEGG R00974; MetaNetX MNXR96927

2. Pyrimidine-Nucleoside Phosphorylase (Uracil) (PYNP2r), EC 2.4.2.2, 2.4.2.3
   phosphate + Uridine <=> alpha-D-Ribose 1-phosphate + uracil  (cytosol)
   Genes: SCU_RS04315
   Rhea 24391; KEGG R01876; MetaNetX MNXR103377

3. pyrimidine nucleoside phosphorylase cytosine (PYNP1r), EC 2.4.2.2
   cytosine + alpha-D-Ribose 1-phosphate <=> Cytidine + phosphate  (cytosol)
   Genes: SCU_RS04315
   MetaNetX MNXR4547

4. Cytidine Deaminase (CYTD), EC 3.5.4.5
   Cytidine + H2O + H+ => Ammonium + Uridine  (cytosol)
   Genes: SCU_RS04325
   Rhea 16072; KEGG R01878; MetaNetX MNXR97039

5. DCMP Deaminase (DCMPDA), EC 3.5.4.12
   dCMP + H2O + H+ <=> dUMP + Ammonium  (cytosol)
   Genes: SCU_RS14015
   Rhea 22927; KEGG R01663; MetaNetX MNXR97185

6. 5-Nucleotidase (dUMP) (NTD1), EC 3.1.3.5, 3.1.3.89
   dUMP + H2O => Deoxyuridine + phosphate  (cytosol)
   Genes: SCU_RS03965
   Rhea 29358; KEGG R02102; MetaNetX MNXR102028

7. NAD dependent dihydoorotic acid dehydrogenase (DHORDnad)
   (S)-dihydroorotate + NAD+ => H+ + NADH + Orotate  (cytosol)
   Genes: 1157377.3.1597_11.peg or 1157377.3.1598_10.peg

8. Dihydropyrimidinase (5, 6-Dihydrouracil) (DHPM1), EC 3.5.2.2
   5,6-dihydrouracil + H2O => N-carbamoyl-beta-alaninate + H+  (cytosol)
   Genes: SCU_RS14450
   Rhea 16124; KEGG R02269; MetaNetX MNXR97432

9. Dihydropyrimidinase (Dihydrothymine) (DHPM2), EC 3.5.2.2
   5,6-dihydrothymine + H2O => 3-Ureidoisobutyrate + H+  (cytosol)
   Genes: SCU_RS14450
   MetaNetX MNXR97433

10. DUTP Diphosphatase (DUTPDP), EC 3.6.1.-, 3.6.1.23, 3.6.1.9
   dUTP + H2O => dUMP + H+ + Diphosphate  (cytosol)
   Genes: SCU_RS03875
   Rhea 10251; KEGG R02100; MetaNetX MNXR97822

11. 5-Methylcytosine aminohydrolase (MCSNAH1r), EC 3.5.4.1
   5-Methylcytosine + H2O + H+ => Ammonium + Thymine  (cytosol)
   Genes: SCU_RS08440 or SCU_RS05100 or SCU_RS08435 or SCU_RS05155
   MetaNetX MNXR83288

12. 5-Nucleotidase (UMP) (NTD2), EC 3.1.3.5
   H2O + UMP => phosphate + Uridine  (cytosol)
   Genes: SCU_RS03965
   Rhea 29362; KEGG R00963; MetaNetX MNXR102032

13. 5-Nucleotidase (dCMP) (NTD3), EC 3.1.3.5, 3.1.3.89
   dCMP + H2O => Deoxycytidine + phosphate  (cytosol)
   Genes: SCU_RS03965
   Rhea 29366; KEGG R01664; MetaNetX MNXR102033

14. Deoxycytidine Deaminase (DCYTD), EC 3.5.4.5
   Deoxycytidine + H2O + H+ => Deoxyuridine + Ammonium  (cytosol)
   Genes: SCU_RS04325
   Rhea 13436; KEGG R02485; MetaNetX MNXR97207

15. 5-Nucleotidase (CMP) (NTD4), EC 3.1.3.5, 3.1.3.91
   CMP + H2O => Cytidine + phosphate  (cytosol)
   Genes: SCU_RS03965
   Rhea 29370; KEGG R00511; MetaNetX MNXR102034

16. 5-Nucleotidase (dTMP) (NTD5), EC 3.1.3.35, 3.1.3.5, 3.1.3.89
   dTMP + H2O => phosphate + Thymidine  (cytosol)
   Genes: SCU_RS03965
   Rhea 11083; KEGG R01569; MetaNetX MNXR102035